One subsystem of iGC535_Chlorobenzene (cristalzucsd/Nitrosomonaseuropaea), a genome-scale metabolic model of an organism or community that the file does not name: 81 reactions and 11 genes.
The model file names no subsystems; reactions are grouped by the subsystem or pathway that their identifiers have in BiGG, VMH, KEGG or MetaCyc, so a group may be only a fragment of its pathway.

1. Glycerol-3-phosphate acyltransferase (C12:0), EC 2.3.1.15
   Dodecanoyl-ACP (n-C12:0ACP) + Glycerol 3-phosphate => 1-dodecanoyl-sn-glycerol 3-phosphate + Acyl carrier protein  (cytosol)
   Genes: ALW85_RS08585

2. Glycerol-3-phosphate acyltransferase (C14:0), EC 2.3.1.15
   Glycerol 3-phosphate + Myristoyl-ACP (n-C14:0ACP) => 1-tetradecanoyl-sn-glycerol 3-phosphate + Acyl carrier protein  (cytosol)
   Genes: ALW85_RS08585

3. 1-tetradecanoyl-sn-glycerol 3-phosphate O-acyltransferase (n-C14:0), EC 2.3.1.51
   1-tetradecanoyl-sn-glycerol 3-phosphate + Myristoyl-ACP (n-C14:0ACP) => Acyl carrier protein + 1,2-ditetradecanoyl-sn-glycerol 3-phosphate  (cytosol)
   Genes: ALW85_RS03215 or ALW85_RS06145

4. CDP-diacylglycerol synthetase (n-C14:0), EC 2.7.7.41
   CTP + H+ + 1,2-ditetradecanoyl-sn-glycerol 3-phosphate => CDP-1,2-ditetradecanoylglycerol + Diphosphate  (cytosol)
   Genes: ALW85_RS08915

5. Phosphatidylglycerol synthase (n-C14:0)
   CDP-1,2-ditetradecanoylglycerol + Glycerol 3-phosphate => CMP + H+ + Phosphatidylglycerophosphate (ditetradecanoyl, n-C14:0)  (cytosol)
   Genes: ALW85_RS11100

6. Phosphatidylglycerol phosphate phosphatase (n-C14:0)
   H2O + Phosphatidylglycerophosphate (ditetradecanoyl, n-C14:0) => Phosphatidylglycerol (ditetradecanoyl, n-C14:0) + Phosphate  (cytosol)
   Genes: ALW85_RS13350

7. Cardiolipin synthase (n-C14:0)
   2 Phosphatidylglycerol (ditetradecanoyl, n-C14:0) <=> Cardiolipin (tetratetradecanoyl, n-C14:0) + Glycerol  (cytosol)
   Genes: ALW85_RS00390

8. Cardiolipin synthase (n-C12:0)
   2 Phosphatidylglycerol (didodecanoyl, n-C12:0) <=> Cardiolipin (tetradodecanoyl, n-C12:0) + Glycerol  (cytosol)
   Genes: ALW85_RS00390

9. Cardiolipin synthase (n-C16:0)
   2 Phosphatidylglycerol (dihexadecanoyl, n-C16:0) <=> Cardiolipin (tetrahexadecanoyl, n-C16:0) + Glycerol  (cytosol)
   Genes: ALW85_RS00390

10. Cardiolipin synthase (n-C16:1)
   2 Phosphatidylglycerol (dihexadec-9-enoyl, n-C16:1) <=> Cardiolipin (tetrahexadec-9-enoyl, n-C16:1) + Glycerol  (cytosol)
   Genes: ALW85_RS00390

11. Cardiolipin synthase (n-C18:0)
   2 Phosphatidylglycerol (dioctadecanoyl, n-C18:0) <=> Cardiolipin (tetraoctadecanoyl, n-C18:0) + Glycerol  (cytosol)
   Genes: ALW85_RS00390

12. Cardiolipin synthase (n-C18:1)
   2 Phosphatidylglycerol (dioctadec-11-enoyl, n-C18:1) <=> Cardiolipin (tetraoctadec-11-enoyl, n-C18:1) + Glycerol  (cytosol)
   Genes: ALW85_RS00390

13. Phosphatidylserine syntase (n-C14:0)
   CDP-1,2-ditetradecanoylglycerol + L-Serine => CMP + H+ + Phosphatidylserine (ditetradecanoyl, n-C14:0)  (cytosol)
   Genes: ALW85_RS06880

14. Phosphatidylserine decarboxylase (n-C14:0)
   H+ + Phosphatidylserine (ditetradecanoyl, n-C14:0) => CO2 + Phosphatidylethanolamine (ditetradecanoyl, n-C14:0)  (cytosol)
   Genes: ALW85_RS06885

15. Glycerol-3-phosphate acyltransferase (C16:0), EC 2.3.1.15
   Glycerol 3-phosphate + Palmitoyl-ACP (n-C16:0ACP) => 1-hexadecanoyl-sn-glycerol 3-phosphate + Acyl carrier protein  (cytosol)
   Genes: ALW85_RS08585

16. 1-hexadecanoyl-sn-glycerol 3-phosphate O-acyltransferase (n-C16:0), EC 2.3.1.51
   1-hexadecanoyl-sn-glycerol 3-phosphate + Palmitoyl-ACP (n-C16:0ACP) => Acyl carrier protein + 1,2-dihexadecanoyl-sn-glycerol 3-phosphate  (cytosol)
   Genes: ALW85_RS03215 or ALW85_RS06145

17. CDP-diacylglycerol synthetase (n-C16:0), EC 2.7.7.41
   CTP + H+ + 1,2-dihexadecanoyl-sn-glycerol 3-phosphate => CDP-1,2-dihexadecanoylglycerol + Diphosphate  (cytosol)
   Genes: ALW85_RS08915

18. Phosphatidylglycerol synthase (n-C16:0), EC 2.7.8.5
   CDP-1,2-dihexadecanoylglycerol + Glycerol 3-phosphate => CMP + H+ + Phosphatidylglycerophosphate (dihexadecanoyl, n-C16:0)  (cytosol)
   Genes: ALW85_RS11100

19. Phosphatidylglycerol phosphate phosphatase (n-C16:0), EC 3.1.3.27
   H2O + Phosphatidylglycerophosphate (dihexadecanoyl, n-C16:0) => Phosphatidylglycerol (dihexadecanoyl, n-C16:0) + Phosphate  (cytosol)
   Genes: ALW85_RS13350

20. Phosphatidylserine syntase (n-C16:0), EC 2.7.8.8
   CDP-1,2-dihexadecanoylglycerol + L-Serine => CMP + H+ + Phosphatidylserine (dihexadecanoyl, n-C16:0)  (cytosol)
   Genes: ALW85_RS06880

21. Phosphatidylserine decarboxylase (n-C16:0), EC 4.1.1.65
   H+ + Phosphatidylserine (dihexadecanoyl, n-C16:0) => CO2 + Phosphatidylethanolamine (dihexadecanoyl, n-C16:0)  (cytosol)
   Genes: ALW85_RS06885

22. Glycerol-3-phosphate acyltransferase (C16:1), EC 2.3.1.15
   Glycerol 3-phosphate + Cis-hexadec-9-enoyl-[acyl-carrier protein] (n-C16:1) => 1-hexadec-9-enoyl-sn-glycerol 3-phosphate + Acyl carrier protein  (cytosol)
   Genes: ALW85_RS08585

23. 1-hexadec-7-enoyl-sn-glycerol 3-phosphate O-acyltransferase (n-C16:1), EC 2.3.1.51
   1-hexadec-9-enoyl-sn-glycerol 3-phosphate + Cis-hexadec-9-enoyl-[acyl-carrier protein] (n-C16:1) => Acyl carrier protein + 1,2-dihexadec-9-enoyl-sn-glycerol 3-phosphate  (cytosol)
   Genes: ALW85_RS03215 or ALW85_RS06145

24. CDP-diacylglycerol synthetase (n-C16:1), EC 2.7.7.41
   CTP + H+ + 1,2-dihexadec-9-enoyl-sn-glycerol 3-phosphate => CDP-1,2-dihexadec-9-enoylglycerol + Diphosphate  (cytosol)
   Genes: ALW85_RS08915

25. Phosphatidylglycerol synthase (n-C16:1), EC 2.7.8.5
   CDP-1,2-dihexadec-9-enoylglycerol + Glycerol 3-phosphate => CMP + H+ + Phosphatidylglycerophosphate (dihexadec-9-enoyl, n-C16:1)  (cytosol)
   Genes: ALW85_RS11100

26. Phosphatidylglycerol phosphate phosphatase (n-C16:1), EC 3.1.3.27
   H2O + Phosphatidylglycerophosphate (dihexadec-9-enoyl, n-C16:1) => Phosphatidylglycerol (dihexadec-9-enoyl, n-C16:1) + Phosphate  (cytosol)
   Genes: ALW85_RS13350

27. Phosphatidylserine syntase (n-C16:1), EC 2.7.8.8
   CDP-1,2-dihexadec-9-enoylglycerol + L-Serine => CMP + H+ + Phosphatidylserine (dihexadec-9-enoyl, n-C16:1)  (cytosol)
   Genes: ALW85_RS06880

28. Phosphatidylserine decarboxylase (n-C16:1), EC 4.1.1.65
   H+ + Phosphatidylserine (dihexadec-9-enoyl, n-C16:1) => CO2 + Phosphatidylethanolamine (dihexadec-9enoyl, n-C16:1)  (cytosol)
   Genes: ALW85_RS06885

29. Glycerol-3-phosphate acyltransferase (C18:0), EC 2.3.1.15
   Glycerol 3-phosphate + Octadecanoyl-ACP (n-C18:0ACP) => 1-octadecanoyl-sn-glycerol 3-phosphate + Acyl carrier protein  (cytosol)
   Genes: ALW85_RS08585

30. Glycerol-3-phosphate acyltransferase (C18:1), EC 2.3.1.15
   Glycerol 3-phosphate + Cis-octadec-11-enoyl-[acyl-carrier protein] (n-C18:1) => 1-octadec-11-enoyl-sn-glycerol 3-phosphate + Acyl carrier protein  (cytosol)
   Genes: ALW85_RS08585

31. 1-octadec-7-enoyl-sn-glycerol 3-phosphate O-acyltransferase (n-C18:1), EC 2.3.1.51
   1-octadec-11-enoyl-sn-glycerol 3-phosphate + Cis-octadec-11-enoyl-[acyl-carrier protein] (n-C18:1) => Acyl carrier protein + 1,2-dioctadec-11-enoyl-sn-glycerol 3-phosphate  (cytosol)
   Genes: ALW85_RS03215 or ALW85_RS06145

32. CDP-diacylglycerol synthetase (n-C18:1), EC 2.7.7.41
   CTP + H+ + 1,2-dioctadec-11-enoyl-sn-glycerol 3-phosphate => CDP-1,2-dioctadec-11-enoylglycerol + Diphosphate  (cytosol)
   Genes: ALW85_RS08915

33. Phosphatidylglycerol synthase (n-C18:1), EC 2.7.8.5
   CDP-1,2-dioctadec-11-enoylglycerol + Glycerol 3-phosphate => CMP + H+ + Phosphatidylglycerophosphate (dioctadec-11-enoyl, n-C18:1)  (cytosol)
   Genes: ALW85_RS11100

34. Phosphatidylglycerol phosphate phosphatase (n-C18:1), EC 3.1.3.27
   H2O + Phosphatidylglycerophosphate (dioctadec-11-enoyl, n-C18:1) => Phosphatidylglycerol (dioctadec-11-enoyl, n-C18:1) + Phosphate  (cytosol)
   Genes: ALW85_RS13350

35. Phosphatidylserine syntase (n-C18:1), EC 2.7.8.8
   CDP-1,2-dioctadec-11-enoylglycerol + L-Serine => CMP + H+ + Phosphatidylserine (dioctadec-11-enoyl, n-C18:1)  (cytosol)
   Genes: ALW85_RS06880

36. Phosphatidylserine decarboxylase (n-C18:1), EC 4.1.1.65
   H+ + Phosphatidylserine (dioctadec-11-enoyl, n-C18:1) => CO2 + Phosphatidylethanolamine (dioctadec-11-enoyl, n-C18:1)  (cytosol)
   Genes: ALW85_RS06885

37. 2-acyl-glycerophospho-ethanolamine acyltransferase (n-C12:0)
   2-Acyl-sn-glycero-3-phosphoethanolamine (n-C12:0) + ATP + Dodecanoate (n-C12:0) => AMP + Phosphatidylethanolamine (didodecanoyl, n-C12:0) + Diphosphate  (cytosol)
   Genes: ALW85_RS12630

38. 2-acyl-glycerophospho-ethanolamine acyltransferase (n-C14:0)
   2-Acyl-sn-glycero-3-phosphoethanolamine (n-C14:0) + ATP + Tetradecanoate (n-C14:0) => AMP + Phosphatidylethanolamine (ditetradecanoyl, n-C14:0) + Diphosphate  (cytosol)
   Genes: ALW85_RS12630

39. 2-acyl-glycerophospho-ethanolamine acyltransferase (n-C14:1)
   2-Acyl-sn-glycero-3-phosphoethanolamine (n-C14:1) + ATP + Tetradecenoate (n-C14:1) => AMP + Phosphatidylethanolamine (ditetradec-7-enoyl, n-C14:1) + Diphosphate  (cytosol)
   Genes: ALW85_RS12630

40. 2-acyl-glycerophospho-ethanolamine acyltransferase (n-C16:0), EC 2.3.1.40
   2-Acyl-sn-glycero-3-phosphoethanolamine (n-C16:0) + ATP + Hexadecanoate (n-C16:0) => AMP + Phosphatidylethanolamine (dihexadecanoyl, n-C16:0) + Diphosphate  (cytosol)
   Genes: ALW85_RS12630

41. 2-acyl-glycerophospho-ethanolamine acyltransferase (n-C16:1)
   2-Acyl-sn-glycero-3-phosphoethanolamine (n-C16:1) + ATP + Hexadecenoate (n-C16:1) => AMP + Phosphatidylethanolamine (dihexadec-9enoyl, n-C16:1) + Diphosphate  (cytosol)
   Genes: ALW85_RS12630

42. 2-acyl-glycerophospho-ethanolamine acyltransferase (n-C18:0), EC 2.3.1.40
   2-Acyl-sn-glycero-3-phosphoethanolamine (n-C18:0) + ATP + Octadecanoate (n-C18:0) => AMP + Phosphatidylethanolamine (dioctadecanoyl, n-C18:0) + Diphosphate  (cytosol)
   Genes: ALW85_RS12630

43. 2-acyl-glycerophospho-ethanolamine acyltransferase (n-C18:1)
   2-Acyl-sn-glycero-3-phosphoethanolamine (n-C18:1) + ATP + Octadecenoate (n-C18:1) => AMP + Phosphatidylethanolamine (dioctadec-11-enoyl, n-C18:1) + Diphosphate  (cytosol)
   Genes: ALW85_RS12630

44. 2-acyl-glycerophospho-glycerol acyltransferase (n-C12:0)
   2-Acyl-sn-glycero-3-phosphoglycerol (n-C12:0) + ATP + Dodecanoate (n-C12:0) => AMP + Phosphatidylglycerol (didodecanoyl, n-C12:0) + Diphosphate  (cytosol)
   Genes: ALW85_RS12630

45. 2-acyl-glycerophospho-glycerol acyltransferase (n-C14:0)
   2-Acyl-sn-glycero-3-phosphoglycerol (n-C14:0) + ATP + Tetradecanoate (n-C14:0) => AMP + Phosphatidylglycerol (ditetradecanoyl, n-C14:0) + Diphosphate  (cytosol)
   Genes: ALW85_RS12630

46. 2-acyl-glycerophospho-glycerol acyltransferase (n-C14:1)
   2-Acyl-sn-glycero-3-phosphoglycerol (n-C14:1) + ATP + Tetradecenoate (n-C14:1) => AMP + Phosphatidylglycerol (ditetradec-7-enoyl, n-C14:1) + Diphosphate  (cytosol)
   Genes: ALW85_RS12630

47. 2-acyl-glycerophospho-glycerol acyltransferase (n-C16:0)
   2-Acyl-sn-glycero-3-phosphoglycerol (n-C16:0) + ATP + Hexadecanoate (n-C16:0) => AMP + Phosphatidylglycerol (dihexadecanoyl, n-C16:0) + Diphosphate  (cytosol)
   Genes: ALW85_RS12630

48. 2-acyl-glycerophospho-glycerol acyltransferase (n-C16:1)
   2-Acyl-sn-glycero-3-phosphoglycerol (n-C16:1) + ATP + Hexadecenoate (n-C16:1) => AMP + Phosphatidylglycerol (dihexadec-9-enoyl, n-C16:1) + Diphosphate  (cytosol)
   Genes: ALW85_RS12630

49. 2-acyl-glycerophospho-glycerol acyltransferase (n-C18:0)
   2-Acyl-sn-glycero-3-phosphoglycerol (n-C18:0) + ATP + Octadecanoate (n-C18:0) => AMP + Phosphatidylglycerol (dioctadecanoyl, n-C18:0) + Diphosphate  (cytosol)
   Genes: ALW85_RS12630

50. 2-acyl-glycerophospho-glycerol acyltransferase (n-C18:1)
   2-Acyl-sn-glycero-3-phosphoglycerol (n-C18:1) + ATP + Octadecenoate (n-C18:1) => AMP + Phosphatidylglycerol (dioctadec-11-enoyl, n-C18:1) + Diphosphate  (cytosol)
   Genes: ALW85_RS12630

51. Acyl-(acyl carrier protein):phosphate acyltransferase (C12:0)
   Dodecanoyl-ACP (n-C12:0ACP) + H+ + Phosphate => Acyl carrier protein + Dodecanoly-phosphate (n-C12:0)  (cytosol)
   Genes: ALW85_RS08585

52. Acyl-(acyl carrier protein):phosphate acyltransferase (C14:0)
   H+ + Myristoyl-ACP (n-C14:0ACP) + Phosphate => Acyl carrier protein + Tetradecanoyl-phosphate (n-C14:0)  (cytosol)
   Genes: ALW85_RS08585

53. Acyl-(acyl carrier protein):phosphate acyltransferase (C14:1)
   H+ + Phosphate + Cis-tetradec-7-enoyl-[acyl-carrier protein] (n-C14:1) => Acyl carrier protein + Tetradecanoyl-phosphate (n-C14:1)  (cytosol)
   Genes: ALW85_RS08585

54. Acyl-(acyl carrier protein):phosphate acyltransferase (C16:0)
   H+ + Palmitoyl-ACP (n-C16:0ACP) + Phosphate => Acyl carrier protein + Hexadecanoyl-phosphate (n-C16:0)  (cytosol)
   Genes: ALW85_RS08585

55. Acyl-(acyl carrier protein):phosphate acyltransferase (C16:1)
   H+ + Cis-hexadec-9-enoyl-[acyl-carrier protein] (n-C16:1) + Phosphate => Acyl carrier protein + Hexadecanoyl-phosphate (n-C16:1)  (cytosol)
   Genes: ALW85_RS08585

56. Acyl-(acyl carrier protein):phosphate acyltransferase (C18:0)
   H+ + Octadecanoyl-ACP (n-C18:0ACP) + Phosphate => Acyl carrier protein + Octadecanoyl-phosphate (n-C18:0)  (cytosol)
   Genes: ALW85_RS08585

57. Acyl-(acyl carrier protein):phosphate acyltransferase (C18:1)
   H+ + Cis-octadec-11-enoyl-[acyl-carrier protein] (n-C18:1) + Phosphate => Acyl carrier protein + Octadecanoyl-phosphate (n-C18:1)  (cytosol)
   Genes: ALW85_RS08585

58. Phosphatidylglycerol synthase (n-C12:0), EC 2.7.8.5
   CDP-1,2-didodecanoylglycerol + Glycerol 3-phosphate => CMP + H+ + Phosphatidylglycerophosphate (didodecanoyl, n-C12:0)  (cytosol)
   Genes: ALW85_RS11100

59. Phosphatidylglycerol synthase (n-C14:1)
   CDP-1,2-ditetradec-7-enoylglycerol + Glycerol 3-phosphate => CMP + H+ + Phosphatidylglycerophosphate (ditetradec-7-enoyl, n-C14:1)  (cytosol)
   Genes: ALW85_RS11100

60. Phosphatidylglycerol synthase (n-C18:0), EC 2.7.8.5
   CDP-1,2-dioctadecanoylglycerol + Glycerol 3-phosphate => CMP + H+ + Phosphatidylglycerophosphate (dioctadecanoyl, n-C18:0)  (cytosol)
   Genes: ALW85_RS11100

61. Lysophospholipase L1 (2-acylglycerophosphotidate, n-C12:0) (periplasm), EC 3.1.1.5
   1-dodecanoyl-sn-glycerol 3-phosphate + H2O => Dodecanoate (n-C12:0) + Glycerol 3-phosphate + H+  (periplasm)
   Genes: ALW85_RS07610

62. Lysophospholipase L1 (2-acylglycerophosphotidate, n-C14:0) (periplasm), EC 3.1.1.5
   1-tetradecanoyl-sn-glycerol 3-phosphate + H2O => Glycerol 3-phosphate + H+ + Tetradecanoate (n-C14:0)  (periplasm)
   Genes: ALW85_RS07610

63. Lysophospholipase L1 (2-acylglycerophosphotidate, n-C14:1) (periplasm), EC 3.1.1.5
   1-tetradec-7-enoyl-sn-glycerol 3-phosphate + H2O => Glycerol 3-phosphate + H+ + Tetradecenoate (n-C14:1)  (periplasm)
   Genes: ALW85_RS07610

64. Lysophospholipase L1 (2-acylglycerophosphotidate, n-C16:0) (periplasm), EC 3.1.1.5
   1-hexadecanoyl-sn-glycerol 3-phosphate + H2O => Glycerol 3-phosphate + H+ + Hexadecanoate (n-C16:0)  (periplasm)
   Genes: ALW85_RS07610

65. Lysophospholipase L1 (2-acylglycerophosphotidate, n-C16:1) (periplasm)
   1-hexadec-9-enoyl-sn-glycerol 3-phosphate + H2O => Glycerol 3-phosphate + H+ + Hexadecenoate (n-C16:1)  (periplasm)
   Genes: ALW85_RS07610

66. Lysophospholipase L1 (2-acylglycerophosphotidate, n-C18:0) (periplasm), EC 3.1.1.5
   1-octadecanoyl-sn-glycerol 3-phosphate + H2O => Glycerol 3-phosphate + H+ + Octadecanoate (n-C18:0)  (periplasm)
   Genes: ALW85_RS07610

67. Lysophospholipase L1 (2-acylglycerophosphotidate, n-C18:1) (periplasm)
   1-octadec-11-enoyl-sn-glycerol 3-phosphate + H2O => Glycerol 3-phosphate + H+ + Octadecenoate (n-C18:1)  (periplasm)
   Genes: ALW85_RS07610

68. Lysophospholipase L1 (2-acylglycerophosphoethanolamine, n-C12:0) (periplasm)
   1-Acyl-sn-glycero-3-phosphoethanolamine (n-C12:0) + H2O => Dodecanoate (n-C12:0) + Sn-Glycero-3-phosphoethanolamine + H+  (periplasm)
   Genes: ALW85_RS07610

69. Lysophospholipase L1 (2-acylglycerophosphoethanolamine, n-C14:0) (periplasm)
   1-Acyl-sn-glycero-3-phosphoethanolamine (n-C14:0) + H2O => Sn-Glycero-3-phosphoethanolamine + H+ + Tetradecanoate (n-C14:0)  (periplasm)
   Genes: ALW85_RS07610

70. Lysophospholipase L1 (2-acylglycerophosphoethanolamine, n-C14:1) (periplasm)
   1-Acyl-sn-glycero-3-phosphoethanolamine (n-C14:1) + H2O => Sn-Glycero-3-phosphoethanolamine + H+ + Tetradecenoate (n-C14:1)  (periplasm)
   Genes: ALW85_RS07610

71. Lysophospholipase L1 (2-acylglycerophosphoethanolamine, n-C16:0) (periplasm)
   1-Acyl-sn-glycero-3-phosphoethanolamine (n-C16:0) + H2O => Sn-Glycero-3-phosphoethanolamine + H+ + Hexadecanoate (n-C16:0)  (periplasm)
   Genes: ALW85_RS07610

72. Lysophospholipase L1 (2-acylglycerophosphoethanolamine, n-C16:1) (periplasm)
   1-Acyl-sn-glycero-3-phosphoethanolamine (n-C16:1) + H2O => Sn-Glycero-3-phosphoethanolamine + H+ + Hexadecenoate (n-C16:1)  (periplasm)
   Genes: ALW85_RS07610

73. Lysophospholipase L1 (2-acylglycerophosphoethanolamine, n-C18:0) (periplasm)
   1-Acyl-sn-glycero-3-phosphoethanolamine (n-C18:0) + H2O => Sn-Glycero-3-phosphoethanolamine + H+ + Octadecanoate (n-C18:0)  (periplasm)
   Genes: ALW85_RS07610

74. Lysophospholipase L1 (2-acylglycerophosphoethanolamine, n-C18:1) (periplasm)
   1-Acyl-sn-glycero-3-phosphoethanolamine (n-C18:1) + H2O => Sn-Glycero-3-phosphoethanolamine + H+ + Octadecenoate (n-C18:1)  (periplasm)
   Genes: ALW85_RS07610

75. Lysophospholipase L1 (2-acylglycerophosphoglycerol, n-C12:0) (periplasm)
   1-Acyl-sn-glycero-3-phosphoglycerol (n-C12:0) + H2O => Dodecanoate (n-C12:0) + Glycerophosphoglycerol + H+  (periplasm)
   Genes: ALW85_RS07610

76. Lysophospholipase L1 (2-acylglycerophosphoglycerol, n-C14:0) (periplasm)
   1-Acyl-sn-glycero-3-phosphoglycerol (n-C14:0) + H2O => Glycerophosphoglycerol + H+ + Tetradecanoate (n-C14:0)  (periplasm)
   Genes: ALW85_RS07610

77. Lysophospholipase L1 (2-acylglycerophosphoglycerol, n-C14:1) (periplasm)
   1-Acyl-sn-glycero-3-phosphoglycerol (n-C14:1) + H2O => Glycerophosphoglycerol + H+ + Tetradecenoate (n-C14:1)  (periplasm)
   Genes: ALW85_RS07610

78. Lysophospholipase L1 (2-acylglycerophosphoglycerol, n-C16:0) (periplasm)
   1-Acyl-sn-glycero-3-phosphoglycerol (n-C16:0) + H2O => Glycerophosphoglycerol + H+ + Hexadecanoate (n-C16:0)  (periplasm)
   Genes: ALW85_RS07610

79. Lysophospholipase L1 (2-acylglycerophosphoglycerol, n-C16:1) (periplasm)
   1-Acyl-sn-glycero-3-phosphoglycerol (n-C16:1) + H2O => Glycerophosphoglycerol + H+ + Hexadecenoate (n-C16:1)  (periplasm)
   Genes: ALW85_RS07610

80. Lysophospholipase L1 (2-acylglycerophosphoglycerol, n-C18:0) (periplasm)
   1-Acyl-sn-glycero-3-phosphoglycerol (n-C18:0) + H2O => Glycerophosphoglycerol + H+ + Octadecanoate (n-C18:0)  (periplasm)
   Genes: ALW85_RS07610

81. Lysophospholipase L1 (2-acylglycerophosphoglycerol, n-C18:1) (periplasm)
   1-Acyl-sn-glycero-3-phosphoglycerol (n-C18:1) + H2O => Glycerophosphoglycerol + H+ + Octadecenoate (n-C18:1)  (periplasm)
   Genes: ALW85_RS07610

Genes: ALW85_RS03215, ALW85_RS06145, ALW85_RS00390, ALW85_RS08915, ALW85_RS08585, ALW85_RS13350, ALW85_RS11100, ALW85_RS06885, ALW85_RS06880, ALW85_RS12630, ALW85_RS07610

Subsystem: Glycerophospholipid metabolism